Squalene and cholesterol synthesis in Enterococcus faecalis B2949
Subsystem of AGORA2 Enterococcus faecalis B2949, a genome-scale metabolic model of Enterococcus faecalis B2949, version 2.01. It holds 5 reactions and 5 genes.

- CoA + H+ + Hydroxymethylglutaryl-CoA <=> Acetoacetyl-CoA + Acetyl-CoA + H2O in the cytosol. Hydroxymethylglutaryl CoA synthase (EC 2.3.3.10), encoded by SOU_RS10520. MetaNetX MNXR100660.
- ATP + (R)-mevalonate => (R)-5-phosphonatomevalonate(3-) + ADP + H+ in the cytosol. Mevalonate Kinase (ATP) Cytosol, encoded by SOU_RS08200. MetaNetX MNXR3507.
- (R)-5-phosphonatomevalonate(3-) + ATP => (R)-5-Diphosphomevalonate + ADP in the cytosol. Phosphomevalonate Kinase, Cytosol, encoded by SOU_RS08190. MetaNetX MNXR69766.
- (R)-5-Diphosphomevalonate + ATP => ADP + CO2 + Isopentenyl diphosphate + phosphate in the cytosol. Diphosphomevalonate Decarboxylase, Cytosol, encoded by SOU_RS08195. MetaNetX MNXR68753.
- Isopentenyl diphosphate <=> Dimethylallyl diphosphate in the cytosol. Isopentenyl-Diphosphate D-Isomerase (EC 5.3.3.2), encoded by SOU_RS08185. Rhea 23287; KEGG R01123; MetaNetX MNXR100796.

Genes: SOU_RS08195, SOU_RS10520, SOU_RS08185, SOU_RS08200, SOU_RS08190